Alanine and aspartate metabolism in Acinetobacter baumannii AB 909 01 7
Subsystem of AGORA2 Acinetobacter baumannii AB 909 01 7, a genome-scale metabolic model of Acinetobacter baumannii AB 909 01 7, version 2.01. It holds 10 reactions and 18 genes.

1. Alanine Racemase, EC 5.1.1.1
   L-alanine ⇌ D-alanine  (cytosol)
   Genes: 1221269.3.2225.peg or 1221269.3.2391.peg
   Rhea 20252; KEGG R00401; MetaNetX MNXR95693

2. D-alanine--D-alanine ligase (EC 6.3.2.4)
   2 D-alanine + ATP → ADP + D-Alanyl-D-alanine + proton + hydrogenphosphate  (cytosol)
   MetaNetX MNXR614

3. D-Amino acid dehydrogenase, EC 1.4.99.1
   D-alanine + Flavin adenine dinucleotide oxidized + Water → Flavin adenine dinucleotide reduced + Ammonium + Pyruvate  (cytosol)
   Genes: B765_RS0103320 or B765_RS0111365
   MetaNetX MNXR82105

4. ala-L[c]:3-oxopropanoate aminotransferase, EC 2.6.1.18
   2-methyl-3-oxopropanoate + L-alanine ⇌ (S)-3-aminoisobutyric acid + Pyruvate  (cytosol)
   Genes: B765_RS0109170
   MetaNetX MNXR6030

5. Argininosuccinate Lyase, EC 4.3.2.1
   N(omega)-(L-Arginino)succinate ⇌ L-arginine + Fumarate  (cytosol)
   Genes: 1221269.3.2148_25.peg or 1221269.3.984_26.peg
   Rhea 24023; KEGG R01086; MetaNetX MNXR95948

6. Argininosuccinate Synthase, EC 6.3.4.5
   L-aspartate + ATP + L-citrulline → AMP + N(omega)-(L-Arginino)succinate + proton + Diphosphate  (cytosol)
   Genes: 1221269.3.619_23.peg
   Rhea 10935; KEGG R01954; MetaNetX MNXR95949

7. Asparagine Synthase (Glutamine-Hydrolysing), EC 6.3.5.4
   L-aspartate + ATP + L-glutamine + Water → AMP + L-asparagine + L-glutamate + proton + Diphosphate  (cytosol)
   Rhea 12231; KEGG R00578; MetaNetX MNXR96059

8. L-Asparagine Amidohydrolase / Cyanoamino Acid Metabolism / Nitrogen Metabolism Ec:3.5.1.1 Ec:3.5.1.38
   L-asparagine + Water → L-aspartate + Ammonium  (cytosol)
   Genes: 1221269.3.1358_15.peg or 1221269.3.1544_16.peg
   MetaNetX MNXR81754

9. L-aspartase, EC 4.3.1.1
   L-aspartate → Fumarate + Ammonium  (cytosol)
   Genes: B765_RS0101540
   Rhea 16604; KEGG R00490; MetaNetX MNXR96099

10. Aspartate Transaminase, EC 2.6.1.1
   2-Oxoglutarate + L-aspartate ⇌ L-glutamate + Oxaloacetate  (cytosol)
   Genes: 1221269.3.1384.peg or 1221269.3.3010.peg or 1221269.3.3286.peg or 1221269.3.3302.peg or 1221269.3.3357.peg or 1221269.3.660.peg or 1221269.3.908.peg
   Rhea 21827; KEGG R00355; MetaNetX MNXR96079

Genes: 1221269.3.2225.peg, 1221269.3.2391.peg, 1221269.3.2148_25.peg, 1221269.3.984_26.peg, 1221269.3.619_23.peg, B765_RS0101540, 1221269.3.1384.peg, 1221269.3.3010.peg, 1221269.3.3286.peg, 1221269.3.3302.peg, 1221269.3.3357.peg, 1221269.3.660.peg, 1221269.3.908.peg, B765_RS0103320, B765_RS0111365, B765_RS0109170, 1221269.3.1358_15.peg, 1221269.3.1544_16.peg